One subsystem of BV (cumbof/muODE), a genome-scale metabolic model of an organism or community that the file does not name: 6 reactions and 5 genes.

1. D-glucose-6-phosphate aldose-ketose-isomerase, EC 5.3.1.9
   D-glucose-6-phosphate <=> D-fructose-6-phosphate  (cytosol)
   Genes: CP000139_1_1124 or CP000139_1_1827 or CP000139_1_4136

2. beta-D-Glucose 6-phosphate ketol-isomerase, EC 5.3.1.9
   beta-D-Glucose 6-phosphate <=> D-fructose-6-phosphate  (cytosol)
   Genes: CP000139_1_1124 or CP000139_1_1827 or CP000139_1_4136

3. D-Mannose 6-phosphate 1,6-phosphomutase, EC 5.4.2.8
   D-mannose-6-phosphate <=> D-Mannose1-phosphate  (cytosol)
   Genes: CP000139_1_3836

4. GTP:alpha-D-mannose-1-phosphate guanylyltransferase, EC 2.7.7.13
   GTP + D-Mannose1-phosphate => PPi + GDP-mannose  (cytosol)
   Genes: CP000139_1_1463

5. alpha-D-Glucose 6-phosphate ketol-isomerase, EC 5.3.1.9
   D-glucose-6-phosphate <=> beta-D-Glucose 6-phosphate  (cytosol)
   Genes: CP000139_1_1124 or CP000139_1_1827 or CP000139_1_4136

6. alpha-D-Glucose 6-phosphate ketol-isomerase, EC 5.3.1.9
   6-O-phosphonato-alpha-D-glucopyranose <=> 6-O-phosphonato-beta-D-fructofuranose  (cytosol)
   Genes: CP000139_1_1124 or CP000139_1_1827 or CP000139_1_4136

Genes: CP000139_1_1124, CP000139_1_1827, CP000139_1_4136, CP000139_1_1463, CP000139_1_3836

Subsystem: GDP-mannose biosynthesis